Eubacterium_hallii_DSM_3353_fna_assembly_RAST_fbamodel_SEED_model (hzauzqy/Exogenous-Nutrients): Glycerophospholipid metabolism
Organism: Anaerobutyricum hallii DSM 3353
3 reactions and 1 gene.
The model file names no subsystems; reactions are grouped by the subsystem or pathway that their identifiers have in BiGG, VMH, KEGG or MetaCyc, so a group may be only a fragment of its pathway.

1. sn-Glycerol-3-phosphate:NADP+ 2-oxidoreductase, EC 1.1.1.94
   NADP + Glycerol-3-phosphate ⇌ H+ + NADPH + Glycerone-phosphate  (cytosol_0)
   Genes: COBRAProtein24

2. sn-Glycerol-3-phosphate:NAD+ 2-oxidoreductase, EC 1.1.1.8, 1.1.1.94
   NAD + Glycerol-3-phosphate ⇌ H+ + NADH + Glycerone-phosphate  (cytosol_0)
   Genes: COBRAProtein24

3. CDPglycerol phosphoglycerohydrolase, EC 3.6.1.16
   2 H+ + CMP + Glycerol-3-phosphate → CDPglycerol + H2O  (cytosol_0)
   Genes: unknown gene